GCA_900106755.1 (dienerlab/2026_strain_course): urea cycle
Organism: an organism or community that the file does not name
4 reactions and 5 genes.

1. Carbon-dioxide:ammonia ligase (ADP-forming,carbamate-phosphorylating), EC 6.3.4.16
   CO2 + H2O + 2 ATP + NH3 -> 3 H+ + 2 ADP + Phosphate + Carbamoylphosphate  (cytosol)
   Genes: FNNN01000001_1_322 or FNNN01000005_1_133

2. L-Citrulline:L-aspartate ligase (AMP-forming), EC 6.3.4.5
   ATP + L-Aspartate + Citrulline -> 2 H+ + AMP + PPi + L-Argininosuccinate  (cytosol)
   Genes: FNNN01000042_1_12

3. 2-(Nomega-L-arginino)succinate arginine-lyase (fumarate-forming), EC 4.3.2.1
   L-Argininosuccinate <-> Fumarate + L-Arginine  (cytosol)
   Genes: FNNN01000009_1_5

4. rxn07456, EC 6.3.5.5
   2 ATP + H2CO3 + NH3 -> 2 H+ + 2 ADP + Phosphate + Carbamoylphosphate  (cytosol)
   Genes: (FNNN01000001_1_322 or FNNN01000005_1_133) and FNNN01000005_1_132

Genes: FNNN01000001_1_322, FNNN01000005_1_133, FNNN01000009_1_5, FNNN01000042_1_12, FNNN01000005_1_132